A KEGG organism pathway
Organism: Dyella jiangningensis (Prokaryotes > Bacteria > other Gammaproteobacteria > Dyella) (part 8 of 8)
Derived from the reference map by orthology, which does not show that the pathway is active here.

[Further reactions]
Glutathione disulfide <=> Glutathione. 2 Glutathione + ROOH <=> Glutathione disulfide + H2O + ROH (R12578, EC 1.11.1.27). Catalysed by glutaredoxin/glutathione-dependent peroxiredoxin: CH75_05520.
L-Fucose <=> L-Fucono-1,5-lactone. L-Fucose + NAD+ <=> L-Fucono-1,5-lactone + NADH + H+ (R08926, EC 1.1.1.122). Catalysed by D-threo-aldose 1-dehydrogenase: CH75_08615.
Nitroalkane <=> Nitrite. Ethylnitronate + Oxygen + Reduced FMN <=> Acetaldehyde + Nitrite + FMN + H2O (R00025, EC 1.13.12.16). Catalysed by nitronate monooxygenase: CH75_03165.
Peptide <=> L-Proline. Peptide + H2O <=> L-Proline + Peptide (R00135, EC 3.4.11.5). Catalysed by proline iminopeptidase: CH75_02670, CH75_03675, CH75_18235.
4-Hydroxy-2-oxoglutarate <=> Glyoxylate. 4-Hydroxy-2-oxoglutarate <=> Pyruvate + Glyoxylate (R00470, EC 4.1.3.42). Catalysed by 2-dehydro-3-deoxyphosphogluconate aldolase / (4S)-4-hydroxy-2-oxoglutarate aldolase: CH75_19745.
L-Asparagine <=> L-Aspartate. L-Asparagine + H2O <=> L-Aspartate + Ammonia (R00485, EC 3.5.1.1). Catalysed by L-asparaginase: CH75_14720; L-asparaginase / beta-aspartyl-peptidase: CH75_02285.
L-Asparagine <=> L-Aspartate. ATP + L-Aspartate + L-Glutamine + H2O <=> AMP + Diphosphate + L-Asparagine + L-Glutamate (R00578, EC 6.3.5.4). Catalysed by asparagine synthase (glutamine-hydrolysing): asnB (CH75_07070), CH75_07820.
ITP <=> IMP. ITP + H2O <=> IMP + Diphosphate (R00720, EC 3.6.1.66). Catalysed by XTP/dITP diphosphohydrolase: CH75_00065, CH75_23150; nucleoside triphosphate diphosphatase: CH75_02235.
ITP <=> IDP. ATP + IDP <=> ADP + ITP (R00722, EC 2.7.4.6). Catalysed by nucleoside-diphosphate kinase: CH75_07385.
Ethanol <=> Acetaldehyde. Ethanol + NADP+ <=> Acetaldehyde + NADPH + H+ (R00746, EC 1.1.1.2). Catalysed by alcohol dehydrogenase (NADP+): CH75_09660; alcohol/geraniol dehydrogenase (NADP+): CH75_01685; alcohol dehydrogenase (NADP+): CH75_10665.
Ethanol <=> Acetaldehyde. Ethanol + NAD+ <=> Acetaldehyde + NADH + H+ (R00754, EC 1.1.1.1). Catalysed by S-(hydroxymethyl)glutathione dehydrogenase / alcohol dehydrogenase: CH75_05780; alcohol dehydrogenase, propanol-preferring: CH75_13260, CH75_15010.
D-Ribose <=> D-Ribose 5-phosphate. ATP + D-Ribose <=> ADP + D-Ribose 5-phosphate (R01051, EC 2.7.1.15). Catalysed by ribokinase: CH75_20280, CH75_23030.
ADP-ribose <=> D-Ribose 5-phosphate. ADP-ribose + H2O <=> AMP + D-Ribose 5-phosphate (R01054, EC 3.6.1.13, 3.6.1.-). Catalysed by ADP-ribose diphosphatase: CH75_14805; ADP compounds hydrolase: CH75_02225.
2-Oxosuccinamate <=> Oxaloacetate. 2-Oxosuccinamate + H2O <=> Oxaloacetate + Ammonia (R00348, EC 3.5.1.3). Catalysed by omega-amidase: CH75_06785.
1,4-beta-D-Xylan <=> D-Xylose. D-Xylose + 1,4-beta-D-Xylan <=> 1,4-beta-D-Xylan + H2O (R01433, EC 3.2.1.37). Catalysed by xylan 1,4-beta-xylosidase: CH75_19400, CH75_20640, CH75_20645.
D-Xylose <=> D-Xylonolactone. D-Xylose + NAD+ <=> D-Xylonolactone + NADH + H+ (R01429, EC 1.1.1.175). Catalysed by D-xylose 1-dehydrogenase: CH75_21365.
D-Xylose <=> D-Xylulose (R01432, EC 5.3.1.5). Catalysed by xylose isomerase: CH75_19430.
Cob(I)alamin <=> Cobamide coenzyme. ATP + Cob(I)alamin <=> Triphosphate + Cobamide coenzyme (R01492, EC 2.5.1.17). Catalysed by cob(I)alamin adenosyltransferase: CH75_16405; cob(I)alamin adenosyltransferase: CH75_15935.
Deoxycytidine <=> dCMP. dCMP + H2O <=> Deoxycytidine + Orthophosphate (R01664, EC 3.1.3.5). Catalysed by 5'-nucleotidase: CH75_04480; 5'/3'-nucleotidase: CH75_11235.
Pyridoxal <=> Pyridoxine. Pyridoxine + NADP+ <=> Pyridoxal + NADPH + H+ (R01708, EC 1.1.1.65). Catalysed by pyridoxine 4-dehydrogenase: CH75_14975.
Pyridoxal <=> Pyridoxamine. Pyridoxamine + H2O + Oxygen <=> Pyridoxal + Ammonia + Hydrogen peroxide (R01710, EC 1.4.3.5). Catalysed by pyridoxamine 5'-phosphate oxidase: CH75_02070.
Pyridoxal <=> Pyridoxine. Pyridoxine + Oxygen <=> Pyridoxal + Hydrogen peroxide (R01711, EC 1.4.3.5). Catalysed by pyridoxamine 5'-phosphate oxidase: CH75_02070.
(R)-S-Lactoylglutathione <=> (R)-Lactate. (R)-S-Lactoylglutathione + H2O <=> Glutathione + (R)-Lactate (R01736, EC 3.1.2.6). Catalysed by hydroxyacylglutathione hydrolase: CH75_10920.
2-Keto-D-gluconic acid <=> D-Gluconic acid. D-Gluconic acid + NADP+ <=> 2-Keto-D-gluconic acid + NADPH + H+ (R01739, EC 1.1.1.215). Catalysed by glyoxylate/hydroxypyruvate/2-ketogluconate reductase: CH75_11925.
2-Keto-D-gluconic acid <=> D-Gluconic acid. D-Gluconic acid + FAD <=> 2-Keto-D-gluconic acid + FADH2 (R01741, EC 1.1.99.3). Catalysed by gluconate 2-dehydrogenase alpha chain: CH75_18765; gluconate 2-dehydrogenase gamma chain: CH75_18760.
O-Acetyl-L-homoserine <=> L-Homoserine. Acetyl-CoA + L-Homoserine <=> CoA + O-Acetyl-L-homoserine (R01776, EC 2.3.1.31). Catalysed by homoserine O-acetyltransferase/O-succinyltransferase: CH75_01350, CH75_05015, CH75_24430.
D-Glucosamine <=> D-Glucosaminide. D-Glucosamine + D-Glucosaminide <=> D-Glucosaminide + H2O (R01966, EC 3.2.1.165). Catalysed by exo-1,4-beta-D-glucosaminidase: CH75_09920.
O-Acetyl-L-homoserine <=> L-Homocysteine. O-Acetyl-L-homoserine + Thiosulfate + Thioredoxin + H+ <=> L-Homocysteine + Sulfite + Thioredoxin disulfide + Acetate (R02026). Catalysed by cystathionine gamma-synthase: CH75_01355, CH75_24435.
Arachidonate <=> Phosphatidylcholine. Phosphatidylcholine + H2O <=> 1-Acyl-sn-glycero-3-phosphocholine + Arachidonate (R01317, EC 3.1.1.4). Catalysed by phospholipase A1/A2: CH75_03885.
Nicotinamide-beta-riboside <=> Nicotinamide D-ribonucleotide. Nicotinamide D-ribonucleotide + H2O <=> Nicotinamide-beta-riboside + Orthophosphate (R02323, EC 3.1.3.5). Catalysed by 5'-nucleotidase: CH75_04480; 5'/3'-nucleotidase: CH75_11235.
Nicotinamide D-ribonucleotide <=> NAD+. NAD+ + H2O <=> AMP + Nicotinamide D-ribonucleotide (R00103, EC 3.6.1.22, 3.6.1.9). Catalysed by NAD+ diphosphatase: CH75_19485; nucleoside triphosphate diphosphatase: CH75_02235.
Nicotinamide D-ribonucleotide <=> NAD+. ATP + Nicotinamide D-ribonucleotide <=> Diphosphate + NAD+ (R00137, EC 2.7.7.18). Catalysed by nicotinate-nucleotide adenylyltransferase: CH75_03125.
Nicotinamide D-ribonucleotide <=> Nicotinate D-ribonucleotide. Nicotinamide D-ribonucleotide + H2O <=> Nicotinate D-ribonucleotide + Ammonia (R02322, EC 3.5.1.42). Catalysed by nicotinamide-nucleotide amidase: CH75_04050.
2,4-Diketo-3-deoxy-L-fuconate <=> (S)-Lactate. 2,4-Diketo-3-deoxy-L-fuconate + H2O <=> (S)-Lactate + Pyruvate (R10691, EC 3.7.1.26). Catalysed by 2,4-didehydro-3-deoxy-L-rhamnonate hydrolase: CH75_08600.
Deoxycytidine <=> Deoxyuridine. Deoxycytidine + H2O <=> Deoxyuridine + Ammonia (R02485, EC 3.5.4.5). Catalysed by cytidine deaminase: CH75_14780.
Deoxyuridine <=> dUMP. ATP + Deoxyuridine <=> ADP + dUMP (R02099, EC 2.7.1.21). Catalysed by thymidine kinase: CH75_18905.
Deoxyuridine <=> dUMP. dUMP + H2O <=> Deoxyuridine + Orthophosphate (R02102, EC 3.1.3.5). Catalysed by 5'-nucleotidase: CH75_04480; 5'/3'-nucleotidase: CH75_11235.
Deoxyuridine <=> Uracil. Deoxyuridine + Orthophosphate <=> Uracil + 2-Deoxy-D-ribose 1-phosphate (R02484, EC 2.4.2.4). Catalysed by thymidine phosphorylase: CH75_08785, CH75_09010, CH75_09520.
(R)-S-Lactoylglutathione <=> Methylglyoxal. (R)-S-Lactoylglutathione <=> Glutathione + Methylglyoxal (R02530, EC 4.4.1.5). Catalysed by lactoylglutathione lyase: CH75_22590.
beta-D-Fructose 6-phosphate <=> alpha-D-Glucose 6-phosphate. alpha-D-Glucose 6-phosphate <=> beta-D-Fructose 6-phosphate (R02740, EC 5.3.1.9). Catalysed by glucose-6-phosphate isomerase: CH75_04225.
2-Deoxy-D-ribose 5-phosphate <=> Deoxyribose. 2-Deoxy-D-ribose 5-phosphate + ADP <=> Deoxyribose + ATP (R02750, EC 2.7.1.15). Catalysed by ribokinase: CH75_20280, CH75_23030.
3-Oxoacyl-[acyl-carrier protein] <=> (3R)-3-Hydroxyacyl-[acyl-carrier protein]. (3R)-3-Hydroxyacyl-[acyl-carrier protein] + NADP+ <=> 3-Oxoacyl-[acyl-carrier protein] + NADPH + H+ (R02767, EC 1.1.1.100). Catalysed by 3-oxoacyl-[acyl-carrier protein] reductase: CH75_03345, fabG, CH75_09245, CH75_15620, CH75_20800.
(3R)-3-Hydroxyacyl-[acyl-carrier protein] <=> trans-2,3-Dehydroacyl-[acyl-carrier protein]. (3R)-3-Hydroxyacyl-[acyl-carrier protein] <=> trans-2,3-Dehydroacyl-[acyl-carrier protein] + H2O (R10208, EC 4.2.1.59). Catalysed by 3-hydroxyacyl-[acyl-carrier protein] dehydratase / trans-2-decenoyl-[acyl-carrier protein] isomerase: CH75_00665, CH75_23745; 3-hydroxyacyl-[acyl-carrier-protein] dehydratase: CH75_14220, CH75_19245.
UDP-N-acetylmuramoyl-L-alanyl-gamma-D-glutamyl-L-lysine <=> UDPMurNAc(oyl-L-Ala-D-gamma-Glu-L-Lys-D-Ala-D-Ala). ATP + UDP-N-acetylmuramoyl-L-alanyl-gamma-D-glutamyl-L-lysine + D-Alanyl-D-alanine <=> ADP + Orthophosphate + UDPMurNAc(oyl-L-Ala-D-gamma-Glu-L-Lys-D-Ala-D-Ala) (R04573, EC 6.3.2.10). Catalysed by UDP-N-acetylmuramoyl-tripeptide--D-alanyl-D-alanine ligase: CH75_16505.
UDPMurNAc(oyl-L-Ala-D-gamma-Glu-L-Lys-D-Ala-D-Ala) <=> MurAc(oyl-L-Ala-D-gamma-Glu-L-Lys-D-Ala-D-Ala)-diphospho-undecaprenol. UDPMurNAc(oyl-L-Ala-D-gamma-Glu-L-Lys-D-Ala-D-Ala) + di-trans,poly-cis-Undecaprenyl phosphate <=> UMP + MurAc(oyl-L-Ala-D-gamma-Glu-L-Lys-D-Ala-D-Ala)-diphospho-undecaprenol (R05629, EC 2.7.8.13). Catalysed by phospho-N-acetylmuramoyl-pentapeptide-transferase: CH75_16500.
MurAc(oyl-L-Ala-D-gamma-Glu-L-Lys-D-Ala-D-Ala)-diphospho-undecaprenol <=> Undecaprenyl-diphospho-N-acetylmuramoyl-(N-acetylglucosamine)-L-alanyl-gamma-D-glutamyl-L-lysyl-D-alanyl-D-alanine. MurAc(oyl-L-Ala-D-gamma-Glu-L-Lys-D-Ala-D-Ala)-diphospho-undecaprenol + UDP-N-acetyl-alpha-D-glucosamine <=> Undecaprenyl-diphospho-N-acetylmuramoyl-(N-acetylglucosamine)-L-alanyl-gamma-D-glutamyl-L-lysyl-D-alanyl-D-alanine + UDP (R05662, EC 2.4.1.227). Catalysed by UDP-N-acetylglucosamine--N-acetylmuramyl-(pentapeptide) pyrophosphoryl-undecaprenol N-acetylglucosamine transferase: murG.
XTP <=> Xanthosine 5'-phosphate. XTP + H2O <=> Xanthosine 5'-phosphate + Diphosphate (R02720, EC 3.6.1.66). Catalysed by XTP/dITP diphosphohydrolase: CH75_00065, CH75_23150.
Pantetheine <=> Pantetheine 4'-phosphate. ATP + Pantetheine <=> ADP + Pantetheine 4'-phosphate (R02971, EC 2.7.1.33). Catalysed by type III pantothenate kinase: CH75_16825.
Leukotriene B4 <=> Leukotriene A4. Leukotriene A4 + H2O <=> Leukotriene B4 (R03057, EC 3.3.2.6). Catalysed by leukotriene-A4 hydrolase: CH75_19025.
UDP-N-acetylmuramoyl-L-alanine <=> UDP-N-acetylmuramate. ATP + UDP-N-acetylmuramate + L-Alanine <=> ADP + Orthophosphate + UDP-N-acetylmuramoyl-L-alanine (R03193, EC 6.3.2.8). Catalysed by UDP-N-acetylmuramate--alanine ligase: murC (CH75_16485).
O-Acetyl-L-homoserine <=> L-Cystathionine. O-Acetyl-L-homoserine + L-Cysteine <=> L-Cystathionine + Acetate (R03217, EC 2.5.1.48). Catalysed by cystathionine gamma-synthase: CH75_01355, CH75_24435.
2-Carboxy-2,5-dihydro-5-oxofuran-2-acetate <=> 2-Oxo-2,3-dihydrofuran-5-acetate. 2-Carboxy-2,5-dihydro-5-oxofuran-2-acetate <=> 2-Oxo-2,3-dihydrofuran-5-acetate + CO2 (R03470, EC 4.1.1.44). Catalysed by 4-carboxymuconolactone decarboxylase: CH75_18080.
2',3'-Cyclic AMP <=> 3'-AMP. 2',3'-Cyclic AMP + H2O <=> 3'-AMP (R03537, EC 3.1.4.16). Catalysed by 2',3'-cyclic-nucleotide 2'-phosphodiesterase / 3'-nucleotidase: CH75_21250.
3'-AMP <=> Adenosine. 3'-AMP + H2O <=> Adenosine + Orthophosphate (R01562, EC 3.1.3.6). Catalysed by 2',3'-cyclic-nucleotide 2'-phosphodiesterase / 3'-nucleotidase: CH75_21250; 5'/3'-nucleotidase: CH75_11235.
2',3'-Cyclic UMP <=> 3'-UMP. 2',3'-Cyclic UMP + H2O <=> 3'-UMP (R03538, EC 3.1.4.16). Catalysed by 2',3'-cyclic-nucleotide 2'-phosphodiesterase / 3'-nucleotidase: CH75_21250.
3'-UMP <=> Uridine. 3'-UMP + H2O <=> Uridine + Orthophosphate (R01877, EC 3.1.3.6). Catalysed by 2',3'-cyclic-nucleotide 2'-phosphodiesterase / 3'-nucleotidase: CH75_21250; 5'/3'-nucleotidase: CH75_11235.
Carbamate <=> Carbamoyl phosphate. ATP + Carbamate <=> ADP + Carbamoyl phosphate (R01395, EC 6.3.5.5). Catalysed by carbamoyl-phosphate synthase large subunit: carB; carbamoyl-phosphate synthase small subunit: CH75_06090.
L-Selenocysteine <=> L-Alanine + Hydrogen selenide. L-Selenocysteine + Reduced acceptor <=> Hydrogen selenide + L-Alanine + Acceptor (R03599, EC 4.4.1.16). Catalysed by cysteine desulfurase / selenocysteine lyase: CH75_02825.
Hydrogen selenide <=> Selenophosphoric acid. ATP + Hydrogen selenide + H2O <=> AMP + Selenophosphoric acid + Orthophosphate (R03595, EC 2.7.9.3). Catalysed by selenide, water dikinase: CH75_18485.
Selenophosphoric acid <=> L-Selenocysteinyl-tRNA(Sec). L-Seryl-tRNA(Sec) + Selenophosphoric acid <=> L-Selenocysteinyl-tRNA(Sec) + Orthophosphate (R08219, EC 2.9.1.1). Catalysed by L-seryl-tRNA(Ser) seleniumtransferase: CH75_18495.
Linoleate <=> Phosphatidylcholine. Phosphatidylcholine + H2O <=> 1-Acyl-sn-glycero-3-phosphocholine + Linoleate (R07064, EC 3.1.1.4). Catalysed by phospholipase A1/A2: CH75_03885.
Glutaminyl-tRNA <=> L-Glutamine. ATP + L-Glutamine + tRNA(Gln) <=> AMP + Diphosphate + Glutaminyl-tRNA (R03652, EC 6.1.1.18). Catalysed by glutaminyl-tRNA synthetase: CH75_15755.
2-Dehydro-3-deoxy-L-fuconate <=> L-Fuconate. L-Fuconate <=> 2-Dehydro-3-deoxy-L-fuconate + H2O (R03688, EC 4.2.1.68). Catalysed by L-fuconate dehydratase: CH75_08595.
Phylloquinone <=> Phylloquinol. Phylloquinone + NADH + H+ <=> Phylloquinol + NAD+ (R03816, EC 1.6.5.2). Catalysed by NAD(P)H dehydrogenase (quinone): CH75_14685.
2',3'-Cyclic CMP <=> 3'-CMP. 2',3'-Cyclic CMP + H2O <=> 3'-CMP (R03929, EC 3.1.4.16). Catalysed by 2',3'-cyclic-nucleotide 2'-phosphodiesterase / 3'-nucleotidase: CH75_21250.
3'-CMP <=> Cytidine. 3'-CMP + H2O <=> Cytidine + Orthophosphate (R02370, EC 3.1.3.6). Catalysed by 2',3'-cyclic-nucleotide 2'-phosphodiesterase / 3'-nucleotidase: CH75_21250; 5'/3'-nucleotidase: CH75_11235.
3-Hydroxyisovaleryl-CoA <=> 3-Methylcrotonyl-CoA. 3-Hydroxyisovaleryl-CoA <=> 3-Methylcrotonyl-CoA + H2O (R04137, EC 4.2.1.17). Catalysed by 3-hydroxyacyl-CoA dehydrogenase / enoyl-CoA hydratase / 3-hydroxybutyryl-CoA epimerase: CH75_10825.
Globoside <=> alpha-D-Galactosyl-(1->4)-beta-D-galactosyl-(1->4)-beta-D-glucosyl-(1<->1)-ceramide. alpha-D-Galactosyl-(1->4)-beta-D-galactosyl-(1->4)-beta-D-glucosyl-(1<->1)-ceramide + N-Acetyl-D-galactosamine <=> Globoside + H2O (R04184, EC 3.2.1.52). Catalysed by hexosaminidase: CH75_08640, CH75_09905, CH75_21325.
alpha-D-Galactosyl-(1->4)-beta-D-galactosyl-(1->4)-beta-D-glucosyl-(1<->1)-ceramide <=> Lactosylceramide. alpha-D-Galactosyl-(1->4)-beta-D-galactosyl-(1->4)-beta-D-glucosyl-(1<->1)-ceramide + H2O <=> D-Galactose + Lactosylceramide (R03618, EC 3.2.1.22). Catalysed by alpha-galactosidase: CH75_13760.
(2S,3S)-3-Hydroxy-2-methylbutanoyl-CoA <=> 2-Methylacetoacetyl-CoA. (2S,3S)-3-Hydroxy-2-methylbutanoyl-CoA + NAD+ <=> 2-Methylacetoacetyl-CoA + NADH + H+ (R04203, EC 1.1.1.35). Catalysed by 3-hydroxyacyl-CoA dehydrogenase / enoyl-CoA hydratase / 3-hydroxybutyryl-CoA epimerase: CH75_10825.
(2S,3S)-3-Hydroxy-2-methylbutanoyl-CoA <=> 2-Methylbut-2-enoyl-CoA. (2S,3S)-3-Hydroxy-2-methylbutanoyl-CoA <=> 2-Methylbut-2-enoyl-CoA + H2O (R04204, EC 4.2.1.17). Catalysed by 3-hydroxyacyl-CoA dehydrogenase / enoyl-CoA hydratase / 3-hydroxybutyryl-CoA epimerase: CH75_10825.
2-Methylbut-2-enoyl-CoA <=> (S)-2-Methylbutanoyl-CoA. (S)-2-Methylbutanoyl-CoA + Acceptor <=> 2-Methylbut-2-enoyl-CoA + Reduced acceptor (R03172, EC 1.3.8.7). Catalysed by acyl-CoA dehydrogenase: CH75_01850.
O-1-Alk-1-enyl-2-acyl-sn-glycero-3-phosphoethanolamine <=> 1-Alkenyl-2-acylglycerol. O-1-Alk-1-enyl-2-acyl-sn-glycero-3-phosphoethanolamine + H2O <=> 1-Alkenyl-2-acylglycerol + Ethanolamine phosphate (R07381, EC 3.1.4.3). Catalysed by phospholipase C: CH75_03050.
N-Acetyl-D-galactosaminyl-(N-acetylneuraminyl)-D-galactosyl-D-glucosylceramide <=> GM3. N-Acetyl-D-galactosaminyl-(N-acetylneuraminyl)-D-galactosyl-D-glucosylceramide + H2O <=> GM3 + N-Acetyl-D-galactosamine (R04586, EC 3.2.1.52). Catalysed by hexosaminidase: CH75_08640, CH75_09905, CH75_21325.
Phenylpropanoate <=> cis-3-(Carboxy-ethyl)-3,5-cyclo-hexadiene-1,2-diol. Phenylpropanoate + Oxygen + NADH + H+ <=> cis-3-(Carboxy-ethyl)-3,5-cyclo-hexadiene-1,2-diol + NAD+ (R06782, EC 1.14.12.19). Catalysed by 3-phenylpropionate/trans-cinnamate dioxygenase ferredoxin component: CH75_02845.
Se-Methyl-L-selenocysteine <=> Methaneselenol. Se-Methyl-L-selenocysteine + H2O <=> Pyruvate + Ammonia + Methaneselenol (R09366, EC 4.4.1.1). Catalysed by cystathionine gamma-lyase: CH75_01035, CH75_24115.
L-Selenocysteine <=> L-Selenocystathionine. O-Phosphorylhomoserine + L-Selenocysteine <=> L-Selenocystathionine + Orthophosphate (R04944, EC 2.5.1.48). Catalysed by cystathionine gamma-synthase: CH75_01355, CH75_24435.
Selenohomocysteine <=> L-Selenomethionine. Selenohomocysteine + 5-Methyltetrahydropteroyltri-L-glutamate <=> L-Selenomethionine + Tetrahydropteroyltri-L-glutamate (R09365, EC 2.1.1.13). Catalysed by 5-methyltetrahydrofolate--homocysteine methyltransferase: CH75_04435, CH75_04440.
L-Selenomethionine <=> Methaneselenol. L-Selenomethionine + H2O <=> Methaneselenol + Ammonia + 2-Oxobutanoate (R04770, EC 4.4.1.1). Catalysed by cystathionine gamma-lyase: CH75_01035, CH75_24115.
L-Selenomethionine <=> Selenomethionyl-tRNA(Met). ATP + L-Selenomethionine + tRNA(Met) <=> AMP + Diphosphate + Selenomethionyl-tRNA(Met) (R04773, EC 6.1.1.10). Catalysed by methionyl-tRNA synthetase: CH75_12050.
L-Selenocysteine <=> L-Selenocystathionine. O-Succinyl-L-homoserine + L-Selenocysteine <=> L-Selenocystathionine + Succinate (R04946, EC 2.5.1.48). Catalysed by cystathionine gamma-synthase: CH75_01355, CH75_24435.
D-Urobilinogen <=> Bilirubin beta-diglucuronide. Bilirubin beta-diglucuronide + 2 H2O + 3 Reduced acceptor <=> D-Urobilinogen + 2 D-Glucuronate + 3 Acceptor (R04979, EC 3.2.1.31). Catalysed by beta-glucuronidase: CH75_08625.
GA2 <=> Lactosylceramide. GA2 + H2O <=> Lactosylceramide + N-Acetyl-D-galactosamine (R03492, EC 3.2.1.52). Catalysed by hexosaminidase: CH75_08640, CH75_09905, CH75_21325.
2',3'-Cyclic GMP <=> Guanosine 3'-phosphate. 2',3'-Cyclic GMP + H2O <=> Guanosine 3'-phosphate (R05135, EC 3.1.4.16). Catalysed by 2',3'-cyclic-nucleotide 2'-phosphodiesterase / 3'-nucleotidase: CH75_21250.
Guanosine 3'-phosphate <=> Guanosine. Guanosine 3'-phosphate + H2O <=> Guanosine + Orthophosphate (R02148, EC 3.1.3.6). Catalysed by 2',3'-cyclic-nucleotide 2'-phosphodiesterase / 3'-nucleotidase: CH75_21250; 5'/3'-nucleotidase: CH75_11235.
trans-3-Chloroallyl aldehyde <=> trans-3-Chloro-2-propene-1-ol. trans-3-Chloro-2-propene-1-ol + NAD+ <=> trans-3-Chloroallyl aldehyde + NADH + H+ (R05233, EC 1.1.1.1). Catalysed by S-(hydroxymethyl)glutathione dehydrogenase / alcohol dehydrogenase: CH75_05780; alcohol dehydrogenase, propanol-preferring: CH75_13260, CH75_15010.
cis-3-Chloroallyl aldehyde <=> cis-3-Chloro-2-propene-1-ol. cis-3-Chloro-2-propene-1-ol + NAD+ <=> cis-3-Chloroallyl aldehyde + NADH + H+ (R05234, EC 1.1.1.1). Catalysed by S-(hydroxymethyl)glutathione dehydrogenase / alcohol dehydrogenase: CH75_05780; alcohol dehydrogenase, propanol-preferring: CH75_13260, CH75_15010.
Chloroacetic acid <=> Glycolate. Chloroacetic acid + H2O <=> Glycolate + Hydrochloric acid (R05287, EC 3.8.1.2). Catalysed by 2-haloacid dehalogenase: CH75_12035.
cis-2-Chloro-4-carboxymethylenebut-2-en-1,4-olide <=> 2-Chloromaleylacetate. cis-2-Chloro-4-carboxymethylenebut-2-en-1,4-olide + H2O <=> 2-Chloromaleylacetate (R05511, EC 3.1.1.45). Catalysed by carboxymethylenebutenolidase: CH75_11995.
L-Allothreonine <=> Glycine. L-Allothreonine <=> Glycine + Acetaldehyde (R06171, EC 4.1.2.48). Catalysed by threonine aldolase: CH75_01465, CH75_24545.
1-(1-Alkenyl)-sn-glycero-3-phosphoethanolamine <=> O-1-Alk-1-enyl-2-acyl-sn-glycero-3-phosphoethanolamine. O-1-Alk-1-enyl-2-acyl-sn-glycero-3-phosphoethanolamine + H2O <=> 1-(1-Alkenyl)-sn-glycero-3-phosphoethanolamine + Carboxylate (R07379, EC 3.1.1.4). Catalysed by phospholipase A1/A2: CH75_03885.
4-Fluoromuconolactone <=> 2-Maleylacetate. 4-Fluoromuconolactone + H2O <=> 2-Maleylacetate + Hydrofluoric acid (R08121, EC 3.1.1.45). Catalysed by carboxymethylenebutenolidase: CH75_11995.
Ethanol <=> Acetaldehyde. Ethanol + Ubiquinone <=> Acetaldehyde + Ubiquinol (R09479, EC 1.1.5.5). Catalysed by alcohol dehydrogenase (quinone), cytochrome c subunit: CH75_18770.
Linamarin <=> Acetone cyanohydrin. Linamarin + H2O <=> Acetone cyanohydrin + beta-D-Glucose (R10040, EC 3.2.1.21). Catalysed by beta-glucosidase: CH75_07485, CH75_08645, CH75_18355, CH75_19395; beta-glucosidase: CH75_21225.
2-Dehydro-3-deoxy-L-fuconate <=> 2,4-Diketo-3-deoxy-L-fuconate. 2-Dehydro-3-deoxy-L-fuconate + NAD+ <=> 2,4-Diketo-3-deoxy-L-fuconate + NADH + H+ (R10690, EC 1.1.1.434). Catalysed by 2-dehydro-3-deoxy-L-fuconate 4-dehydrogenase: CH75_08605.
(S)-2-Aminobutanoate <=> 2-Oxobutanoate. (S)-2-Aminobutanoate + 2-Oxoglutarate <=> 2-Oxobutanoate + L-Glutamate (R10991, EC 2.6.1.42). Catalysed by branched-chain amino acid aminotransferase: CH75_00400, CH75_21160, CH75_23485.
(S)-2-Aminobutanoate <=> gamma-L-Glutamyl-L-2-aminobutyrate. ATP + L-Glutamate + (S)-2-Aminobutanoate <=> ADP + Orthophosphate + gamma-L-Glutamyl-L-2-aminobutyrate (R10993, EC 6.3.2.2). Catalysed by glutamate---cysteine ligase: CH75_17735.
gamma-L-Glutamyl-L-2-aminobutyrate <=> Ophthalmate. ATP + gamma-L-Glutamyl-L-2-aminobutyrate + Glycine <=> ADP + Orthophosphate + Ophthalmate (R10994, EC 6.3.2.3). Catalysed by glutathione synthase: CH75_02155.
H. pylori KDO2-lipid IVA <=> Stearoyl-KDO2-lipid IVA. Octadecanoyl-[acyl-carrier protein] + H. pylori KDO2-lipid IVA <=> Stearoyl-KDO2-lipid IVA + Acyl-carrier protein (R12193, EC 2.3.1.-). Catalysed by Kdo2-lipid IVA lauroyltransferase/acyltransferase: CH75_19630, CH75_22465.
UDP-N-acetylmuramoyl-L-alanine <=> UDP-N-acetyl-alpha-D-muramoyl-L-alanyl-L-glutamate. ATP + UDP-N-acetylmuramoyl-L-alanine + L-Glutamate <=> ADP + Orthophosphate + UDP-N-acetyl-alpha-D-muramoyl-L-alanyl-L-glutamate (R12272, EC 6.3.2.53). Catalysed by UDP-N-acetylmuramoyl-L-alanine---L-glutamate ligase: CH75_02000.
UDP-N-acetyl-alpha-D-muramoyl-L-alanyl-L-glutamate <=> UDP-N-acetylmuramoyl-L-alanyl-D-glutamate. ATP + UDP-N-acetyl-alpha-D-muramoyl-L-alanyl-L-glutamate + H2O <=> AMP + Diphosphate + UDP-N-acetylmuramoyl-L-alanyl-D-glutamate (R12271, EC 5.1.1.23). Catalysed by UDP-N-acetyl-alpha-D-muramoyl-L-alanyl-L-glutamate epimerase: CH75_01995.
Daidzin <=> Daidzein. Daidzin + H2O <=> Daidzein + beta-D-Glucose (R13051, EC 3.2.1.21). Catalysed by beta-glucosidase: CH75_07485, CH75_08645, CH75_18355, CH75_19395; beta-glucosidase: CH75_21225.
Acyl-[acyl-carrier protein] + Malonyl-[acyl-carrier protein] <=> 3-Oxoacyl-[acyl-carrier protein] + CO2 + Acyl-carrier protein (R02768, EC 2.3.1.179, 2.3.1.41). Catalysed by 3-oxoacyl-[acyl-carrier-protein] synthase I: CH75_00670, CH75_19205, CH75_23750; 3-oxoacyl-[acyl-carrier-protein] synthase II: CH75_05325.

[Other genes on the map]
CH75_00415: cbb3-type cytochrome c oxidase subunit I [K00404; EC 7.1.1.9]
CH75_07535: cbb3-type cytochrome c oxidase subunit I [K00404; EC 7.1.1.9]
CH75_23500: cbb3-type cytochrome c oxidase subunit I [K00404; EC 7.1.1.9]
CH75_00420: cbb3-type cytochrome c oxidase subunit II [K00405]
CH75_07530: peptidase S41 [K00405]
CH75_23505: cbb3-type cytochrome c oxidase subunit II [K00405]
CH75_00430: cytochrome C oxidase subunit III [K00406]
CH75_07520: cytochrome-cbb3 oxidase subunit III [K00406]
CH75_23515: cytochrome C oxidase subunit III [K00406]
CH75_07525: cytochrome C oxidase [K00407]
CH75_02490: ubiquinol-cytochrome C reductase [K00411; EC 7.1.1.8]
CH75_02495: cytochrome B [K00412]
CH75_09365: cytochrome B [K00412]
CH75_02500: ubiquinol cytochrome C oxidoreductase [K00413]
CH75_23065: cytochrome bd biosynthesis protein [K00424; EC 7.1.1.7]
CH75_08485: stearoyl-CoA 9-desaturase [K00507; EC 1.14.19.1]
CH75_18865: aminotransferase [K00507; EC 1.14.19.1]
CH75_19315: ATP synthase F0F1 subunit A [K02108]
CH75_19305: ATP synthase subunit B [K02109]
CH75_19310: ATP F0F1 synthase subunit C [K02110]
CH75_19295: ATP F0F1 synthase subunit alpha [K02111; EC 7.1.2.2, 7.2.2.1]
CH75_19285: ATP synthase F0F1 subunit beta [K02112; EC 7.1.2.2, 7.2.2.1]
CH75_19300: ATP synthase F0F1 subunit delta [K02113]
CH75_19280: ATP synthase F0F1 subunit epsilon [K02114]
CH75_19290: ATP F0F1 synthase subunit gamma [K02115]
CH75_17985: cytochrome oxidase subunit I [K02274; EC 7.1.1.9]
CH75_17990: cytochrome C oxidase subunit II [K02275; EC 7.1.1.9]
CH75_17975: MFS transporter [K02276; EC 7.1.1.9]
CH75_11305: cytochrome o ubiquinol oxidase subunit III [K02299]
CH75_19715: cytochrome o ubiquinol oxidase subunit III [K02299]
CH75_11300: cytochrome [K02300]
CH75_19720: cytochrome C oxidase subunit III [K02300]
CH75_16515: cell division protein [K03587; EC 3.4.16.4]
mtgA (CH75_01245): peptidoglycan transglycosylase [K03814; EC 2.4.99.28]
mtgA (CH75_24325): peptidoglycan transglycosylase [K03814; EC 2.4.99.28]
CH75_17090: pyridine nucleotide-disulfide oxidoreductase [K03885; EC 1.6.5.9]
CH75_15670: penicillin-binding protein [K05365; EC 2.4.99.28, 3.4.16.4]
CH75_00155: penicillin-binding protein [K05366; EC 2.4.99.28, 3.4.16.4]
CH75_23240: penicillin-binding protein [K05366; EC 2.4.99.28, 3.4.16.4]
CH75_06170: penicillin-binding protein [K05367; EC 2.4.99.28]
CH75_22690: penicillin-binding protein [K05515; EC 3.4.16.4]
CH75_22710: D-alanyl-D-alanine carboxypeptidase [K07258; EC 3.4.16.4]
CH75_03865: D-alanyl-D-alanine carboxypeptidase [K07259; EC 3.4.16.4, 3.4.21.-]
CH75_00660: lipid carrier protein [K24843]
CH75_23740: lipid carrier protein [K24843]

This pathway is Metabolic pathways - Dyella jiangningensis.
KEGG pathway dji01100

[Modules complete in this genome]
Valine/isoleucine biosynthesis, pyruvate => valine / 2-oxobutanoate => isoleucine (M00019)
Shikimate pathway, phosphoenolpyruvate + erythrose-4P => chorismate (M00022)
Tryptophan biosynthesis, chorismate => tryptophan (M00023)
Phenylalanine biosynthesis, chorismate => phenylpyruvate => phenylalanine (M00024)
Riboflavin biosynthesis, plants and bacteria, GTP => riboflavin/FMN/FAD (M00125)
Tetrahydrofolate biosynthesis, GTP => THF (M00126)
Histidine biosynthesis, PRPP => histidine (M00026)
Ornithine biosynthesis, glutamate => ornithine (M00028)
De novo purine biosynthesis, PRPP + glutamine => IMP (M00048)
Adenine ribonucleotide biosynthesis, IMP => ADP,ATP (M00049)
Guanine ribonucleotide biosynthesis, IMP => GDP,GTP (M00050)
Pyrimidine ribonucleotide biosynthesis, UMP => UDP/UTP,CDP/CTP (M00052)
Cytochrome c oxidase, cbb3-type (M00156)
Deoxyribonucleotide biosynthesis, ADP/GDP/CDP/UDP => dATP/dGTP/dCTP/dUTP (M00053)
Methionine salvage pathway (M00034)
beta-Oxidation, acyl-CoA synthesis (M00086)
Glucuronate degradation, glucuronate => pyruvate + glyceraldehyde-3P (M00061)
CMP-KDO biosynthesis, ribulose-5P => CMP-KDO (M00063)
Cytochrome bd ubiquinol oxidase (M00153)
Cysteine biosynthesis, homocysteine + serine => cysteine (M00338)
Tyrosine degradation, tyrosine => homogentisate (M00044)
Histidine degradation, histidine => N-formiminoglutamate => glutamate (M00045)
NADH:quinone oxidoreductase, prokaryotes (M00144)
Succinate dehydrogenase, prokaryotes (M00149)
Citrate cycle, first carbon oxidation, oxaloacetate => 2-oxoglutarate (M00010)
Citrate cycle, second carbon oxidation, 2-oxoglutarate => oxaloacetate (M00011)
Glyoxylate cycle (M00012)
Glycolysis, core module involving three-carbon compounds (M00002)
Gluconeogenesis, oxaloacetate => fructose-6P (M00003)
Pentose phosphate pathway (Pentose phosphate cycle) (M00004)
PRPP biosynthesis, ribose-5P => PRPP (M00005)
Pentose phosphate pathway, oxidative phase, glucose-6P => ribulose-5P (M00006)
Glycolysis (Embden-Meyerhof pathway), glucose => pyruvate (M00001)
Glutathione biosynthesis, glutamate => glutathione (M00118)
Pantothenate biosynthesis, valine/L-aspartate => pantothenate (M00119)
Pentose phosphate pathway, non-oxidative phase, fructose-6P => ribose-5P (M00007)
Entner-Doudoroff pathway, glucose-6P => glyceraldehyde-3P + pyruvate (M00008)
Citrate cycle (TCA cycle, Krebs cycle) (M00009)
Proline biosynthesis, glutamate => proline (M00015)
Lysine biosynthesis, succinyl-DAP pathway, aspartate => lysine (M00016)
Threonine biosynthesis, aspartate => homoserine => threonine (M00018)
Coenzyme A biosynthesis, pantothenate => CoA (M00120)
Heme biosynthesis, plants and bacteria, glutamate => heme (M00121)
Cobalamin biosynthesis, cobyrinate a,c-diamide => cobalamin (M00122)
Biotin biosynthesis, pimeloyl-ACP/CoA => biotin (M00123)
Cytochrome bc1 complex respiratory unit (M00151)
Cytochrome c oxidase, prokaryotes (M00155)
UDP-Glc biosynthesis, Glc => UDP-Glc (M00549)
Galactonate degradation, De Ley-Doudoroff pathway, galactonate => glycerate-3P (M00552)
Glycine cleavage system (M00621)
Cytochrome o ubiquinol oxidase (M00417)
Dissimilatory nitrate reduction, nitrate => ammonia (M00530)
Isoleucine biosynthesis, threonine => 2-oxobutanoate => isoleucine (M00570)
F-type ATPase, prokaryotes and chloroplasts (M00157)
Leucine biosynthesis, 2-oxoisovalerate => 2-oxoisocaproate (M00432)
Fatty acid biosynthesis, initiation (M00082)
Fatty acid biosynthesis, elongation (M00083)
CAM (Crassulacean acid metabolism), dark (M00168)
Pyruvate oxidation, pyruvate => acetyl-CoA (M00307)
beta-Oxidation (M00087)
Phosphatidylethanolamine (PE) biosynthesis, PA => PS => PE (M00093)
Siroheme biosynthesis, glutamyl-tRNA => siroheme (M00846)
dTDP-L-Rha biosynthesis, Glc-1P => dTDP-L-Rha (M00793)
Arginine biosynthesis, glutamate => acetylcitrulline => arginine (M00845)
Lipoic acid biosynthesis, plants and bacteria, octanoyl-ACP => dihydrolipoyl-E2/H (M00881)
Pyrimidine deoxyribonucleotide biosynthesis, UDP => dTTP (M00938)
Hydroxyproline degradation, trans-4-hydroxy-L-proline => 2-oxoglutarate (M00948)
Proline degradation, proline => glutamate (M00970)
UDP-GlcNAc biosynthesis, prokaryotes, Fru-6P => UDP-GlcNAc (M00909)
UDP-MurNAc biosynthesis, Fru-6P => UDP-MurNAc (M00995)
PreQ1 biosynthesis, GTP => 7-Aminomethyl-7-deazaguanine (M00988)
UDP-GlcA/GalA biosynthesis, UDP-Glc => UDP-GlcA => UDP-GalA (M00999)
GDP-D-Rha4N biosynthesis, Fru-6P => GDP-D-Rha4N (M01006)
UDP-MurNAc biosynthesis, anhMurNAc => UDP-MurNAc (M00996)
Methylcitrate cycle (M00982)
GDP-Man biosynthesis, Fru-6P => GDP-Man (M01000)

[Related pathways]
Glycolysis / Gluconeogenesis; Citrate cycle (TCA cycle); Pentose phosphate pathway; Pentose and glucuronate interconversions; Fructose and mannose metabolism; Galactose metabolism; Ascorbate and aldarate metabolism; Fatty acid biosynthesis; Fatty acid degradation; Ubiquinone and other terpenoid-quinone biosynthesis; Oxidative phosphorylation; Arginine biosynthesis; Purine metabolism; Pyrimidine metabolism; Alanine, aspartate and glutamate metabolism; Glycine, serine and threonine metabolism; Monobactam biosynthesis; Cysteine and methionine metabolism; Valine, leucine and isoleucine degradation; Valine, leucine and isoleucine biosynthesis; Lysine biosynthesis; Lysine degradation; Penicillin and cephalosporin biosynthesis; Arginine and proline metabolism; Carbapenem biosynthesis; Histidine metabolism; Tyrosine metabolism; Phenylalanine metabolism; Chlorocyclohexane and chlorobenzene degradation; Benzoate degradation; Fluorobenzoate degradation; Tryptophan metabolism; Phenylalanine, tyrosine and tryptophan biosynthesis; Novobiocin biosynthesis; beta-Alanine metabolism; Taurine and hypotaurine metabolism; Selenocompound metabolism; Cyanoamino acid metabolism; D-Amino acid metabolism; Glutathione metabolism; Starch and sucrose metabolism; Other glycan degradation; Amino sugar and nucleotide sugar metabolism; Streptomycin biosynthesis; Polyketide sugar unit biosynthesis; Acarbose and validamycin biosynthesis; Lipopolysaccharide biosynthesis; O-Antigen nucleotide sugar biosynthesis; O-Antigen repeat unit biosynthesis; Exopolysaccharide biosynthesis; Peptidoglycan biosynthesis; Teichoic acid biosynthesis; Glycerolipid metabolism; Inositol phosphate metabolism; Glycerophospholipid metabolism; Ether lipid metabolism; Arachidonic acid metabolism; alpha-Linolenic acid metabolism; Sphingolipid metabolism; Pyruvate metabolism; Xylene degradation; Toluene degradation; Chloroalkane and chloroalkene degradation; Naphthalene degradation; Aminobenzoate degradation; Glyoxylate and dicarboxylate metabolism; Propanoate metabolism; Styrene degradation; Butanoate metabolism; C5-Branched dibasic acid metabolism; One carbon pool by folate; Methane metabolism; Carbon fixation by Calvin cycle; Other carbon fixation pathways; Thiamine metabolism; Riboflavin metabolism; Vitamin B6 metabolism; Nicotinate and nicotinamide metabolism; Pantothenate and CoA biosynthesis; Biotin metabolism; Lipoic acid metabolism; Folate biosynthesis; Porphyrin metabolism; Terpenoid backbone biosynthesis; Limonene degradation; Carotenoid biosynthesis; Pinene, camphor and geraniol degradation; Nitrogen metabolism; Sulfur metabolism; Caprolactam degradation; Degradation of flavonoids; Biosynthesis of various plant secondary metabolites; Biosynthesis of unsaturated fatty acids
